Arginine and proline metabolism in Bacteroides barnesiae (metagenomic species pangenome msp_0377)
Subsystem of Gut microbiome atlas model msp_0377, a genome-scale metabolic model of Bacteroides barnesiae (metagenomic species pangenome msp_0377). It holds 19 reactions.
The model file names no subsystems; reactions are grouped by the subsystem or pathway that their identifiers have in BiGG, VMH, KEGG or MetaCyc, so a group may be only a fragment of its pathway.

1. L-Arginine carboxy-lyase, EC 4.1.1.19
   L-Arginine + H+ → CO2 + Agmatine  (cytosol)

2. Agmatine amidinohydrolase, EC 3.5.3.11
   H2O + Agmatine → Urea + Putrescine  (cytosol)

3. Acetyl-CoA:alkane-alpha,omega-diamine N-acetyltransferase, EC 2.3.1.57
   Acetyl-CoA + Putrescine → CoA + H+ + N-Acetylputrescine  (cytosol)

4. Agmatine iminohydrolase, EC 3.5.3.12
   H2O + Agmatine → NH3 + N-Carbamoylputrescine  (cytosol)

5. N-Carbamoylputrescine amidohydrolase, EC 3.5.1.53
   H2O + 2 H+ + N-Carbamoylputrescine → CO2 + NH3 + Putrescine  (cytosol)

6. N2-Acetyl-L-ornithine amidohydrolase, EC 3.5.1.14, 3.5.1.16
   H2O + N-Acetylornithine → Acetate + Ornithine  (cytosol)

7. Carbamoyl-phosphate:L-ornithine carbamoyltransferase, EC 2.1.3.3
   Ornithine + Carbamoylphosphate → Phosphate + 2 H+ + Citrulline  (cytosol)

8. L-Proline:NAD+ 5-oxidoreductase, EC 1.5.1.2
   NAD + L-Proline ⇌ NADH + H+ + 1-Pyrroline-5-carboxylate  (cytosol)

9. L-Proline:NADP+ 5-oxidoreductase, EC 1.5.1.2
   NADP + L-Proline ⇌ NADPH + H+ + 1-Pyrroline-5-carboxylate  (cytosol)

10. N2-Acetyl-L-ornithine:2-oxoglutarate aminotransferase, EC 2.6.1.11
   2-Oxoglutarate + N-Acetylornithine ⇌ L-Glutamate + 2-Acetamido-5-oxopentanoate  (cytosol)

11. ATP:L-glutamate 5-phosphotransferase, EC 2.7.2.11
   ATP + L-Glutamate + H+ ⇌ ADP + L-Glutamyl 5-phosphate  (cytosol)

12. L-Glutamate-5-semialdehyde:NADP+ 5-oxidoreductase (phosphorylationg), EC 1.2.1.41
   NADP + Phosphate + L-Glutamate5-semialdehyde ⇌ NADPH + L-Glutamyl 5-phosphate  (cytosol)

13. Acetyl-CoA:L-glutamate N-acetyltransferase, EC 2.3.1.1
   Acetyl-CoA + L-Glutamate → CoA + H+ + N-Acetyl-L-glutamate  (cytosol)

14. ATP:N-acetyl-L-glutamate 5-phosphotransferase, EC 2.7.2.8
   ATP + H+ + N-Acetyl-L-glutamate ⇌ ADP + n-acetylglutamyl-phosphate  (cytosol)

15. N-Acetyl-L-glutamate-5-semialdehyde:NADP+ 5-oxidoreductase, EC 1.2.1.38
   NADP + Phosphate + 2-Acetamido-5-oxopentanoate ⇌ NADPH + n-acetylglutamyl-phosphate  (cytosol)

16. 4-Guanidinobutanamide amidohydrolase, EC 3.5.1.4
   H2O + 4-Guanidinobutanamide → NH3 + 4-Guanidinobutanoate  (cytosol)

17. trans-4-Hydroxy-L-proline:NAD+ 5-oxidoreductase, EC 1.5.1.2, 1.5.1.12
   NAD + trans-4-Hydroxy-L-proline ⇌ NADH + H+ + 3-Hydroxy-L-1-pyrroline-5-carboxylate  (cytosol)

18. trans-4-Hydroxy-L-proline:NADP+ 5-oxidoreductase, EC 1.5.1.2, 1.5.1.12
   NADP + trans-4-Hydroxy-L-proline ⇌ NADPH + H+ + 3-Hydroxy-L-1-pyrroline-5-carboxylate  (cytosol)

19. carbamoyl-phosphate:N2-succinyl-L-ornithine carbamoyltransferase, EC 2.1.3.11
   Carbamoylphosphate + N2-Succinyl-L-ornithine ⇌ Phosphate + N-Succinyl-L-citrulline  (cytosol)